One subsystem of 35790.36 (emmamglass/PATHGENN), a genome-scale metabolic model of Rickettsia japonica: 9 reactions and 7 genes.
The model file names no subsystems; reactions are grouped by the subsystem or pathway that their identifiers have in BiGG, VMH, KEGG or MetaCyc, so a group may be only a fragment of its pathway.
The model names genes by KEGG entries, such as rja:RJP_0855. These are probably homologs, not this organism's own genes.

1. Phosphatidylglycerophosphate phosphohydrolase, EC 3.1.3.27
   Phosphatidylglycerophosphate + H2O <-> Phosphate + Phosphatidylglycerol  (cytosol)
   Genes: rja:RJP_0855

2. Cdp-Diacylglycerol:Phosphatidylglycerol 3-Phosphatidyltransferase, EC 2.7.8.-
   CDP-diacylglycerol + Phosphatidylglycerol <-> Cardiolipin + CMP + H+  (cytosol)
   Genes: rhe:Rh054_00460

3. Phsophatidyl-L-serine carboxy-lyase, EC 4.1.1.65
   ps_BS + H+ <-> Phosphatidylethanolamine + CO2  (cytosol)
   Genes: rhe:Rh054_01855

4. Phosphatidylethanolamine phosphatidohydrolase, EC 3.1.4.4
   H2O + Phosphatidylethanolamine <-> H+ + Aminoethanol + 1,2-diacyl-sn-glycerol 3-phosphate  (cytosol)
   Genes: rja:RJP_0930

5. Phosphatidylcholine phosphatidohydrolase, EC 3.1.4.4
   Lecithin + H2O <-> Choline + H+ + 1,2-diacyl-sn-glycerol 3-phosphate  (cytosol)
   Genes: rja:RJP_0930

6. CTP:phosphatidate cytidyltransferase, EC 2.7.7.41
   CTP + 1,2-diacyl-sn-glycerol 3-phosphate <-> PPi + CDP-diacylglycerol  (cytosol)
   Genes: rja:RJP_0455

7. S-adenosylmethionine:diacylglycerylhomoserine N-methyltransferase (diacylglyceryl-N,N,N-trimethylhomoserine-forming)
   DGHS + 3 S-Adenosyl-L-methionine <-> DGTS + 3 S-Adenosyl-homocysteine + 3 H+  (cytosol)
   Genes: pht:BLM14_04745

8. 1.1.1.8-RXN, EC 1.1.1.94
   NAD + Glycerol-3-phosphate <-> NADH + H+ + Glycerone-phosphate  (cytosol)
   Genes: rja:RJP_0478

9. Glycerol-3-Phosphate Dehydrogenase (Nad(P)+)-(Nadp), EC 1.1.1.94
   NADP + Glycerol-3-phosphate <-> NADPH + H+ + Glycerone-phosphate  (cytosol)
   Genes: rja:RJP_0478

Genes: rhe:Rh054_00460, rja:RJP_0855, rhe:Rh054_01855, pht:BLM14_04745, rja:RJP_0930, rja:RJP_0455, rja:RJP_0478

Subsystem: Glycerophospholipid metabolism